Transport, extracellular in Prevotella stercorea DSM 18206
Subsystem of AGORA 1.03 Prevotella stercorea DSM 18206, a genome-scale metabolic model of Prevotella stercorea DSM 18206. It holds 99 reactions and 22 genes.

reaction | equation | compartment | EC | gene rule | PMID
26DAPt2r: meso-2,6-Diaminoheptanedioate transport via proton symport, reversible | meso-2,6-Diaminoheptanedioate [extracellular space] + H+ [extracellular space] ⇌ meso-2,6-Diaminoheptanedioate [cytosol] + H+ [cytosol] | several | - | - | -
2OBUTt2r: 2-Oxobutanoate transport via proton symport, reversible | 2-Oxobutanoate [extracellular space] + H+ [extracellular space] ⇌ 2-Oxobutanoate [cytosol] + H+ [cytosol] | several | - | - | -
4HBZt2: 4-Hydroxybenzoate transport via proton symport | 4-hydroxybenzoate [extracellular space] + H+ [extracellular space] ⇌ 4-hydroxybenzoate [cytosol] + H+ [cytosol] | several | - | - | -
ACMANAtr: N-acetyl-D-mannosamine proton symport | N-acetyl-D-mannosamine [extracellular space] + H+ [extracellular space] ⇌ N-acetyl-D-mannosamine [cytosol] + H+ [cytosol] | several | - | - | -
ACt2r: Acetate Reversible Transport via Proton Symport | acetate [extracellular space] + H+ [extracellular space] ⇌ acetate [cytosol] + H+ [cytosol] | several | - | - | -
ADEt2r: adenine transport in via proton symport, reversible | Adenine [extracellular space] + H+ [extracellular space] ⇌ Adenine [cytosol] + H+ [cytosol] | several | - | - | -
ADNCNT3tc: Adenosine Transport Cnt3 | Adenosine [extracellular space] + H+ [extracellular space] ⇌ Adenosine [cytosol] + H+ [cytosol] | several | - | g.23116.CDS.1555 | -
ADOCBLabc: Adenosylcobalamin transport via ABC system | Adenosylcobalamin [extracellular space] + ATP [cytosol] + H2O [cytosol] → Adenosylcobalamin [cytosol] + ADP [cytosol] + H+ [cytosol] + phosphate [cytosol] | several | - | unknown gene and g.23116.CDS.1897 and g.23116.CDS.2172 | -
ALAt2r: L-Alanine Reversible Transport via Proton Symport | L-alanine [extracellular space] + H+ [extracellular space] ⇌ L-alanine [cytosol] + H+ [cytosol] | several | - | - | -
ARGt2: L arginine transport in via proton symport | L-argininium(1+) [extracellular space] + H+ [extracellular space] → L-argininium(1+) [cytosol] + H+ [cytosol] | several | - | - | -
ASNt2r: L-asparagine reversible transport via proton symport | L-asparagine [extracellular space] + H+ [extracellular space] ⇌ L-asparagine [cytosol] + H+ [cytosol] | several | - | - | -
CBL1abc: Cob(1)alamin transport via ABC system | ATP [cytosol] + Cob(I)alamin [extracellular space] + H2O [cytosol] → ADP [cytosol] + Cob(I)alamin [cytosol] + H+ [cytosol] + phosphate [cytosol] | several | 3.6.3.33 | unknown genes and g.23116.CDS.1897 and g.23116.CDS.2172 | -
CBL2abc: Cob(II)alamin transport via ABC system | ATP [cytosol] + Cob(II)alamin [extracellular space] + H2O [cytosol] → ADP [cytosol] + Cob(II)alamin [cytosol] + H+ [cytosol] + phosphate [cytosol] | several | - | unknown gene and g.23116.CDS.1897 and g.23116.CDS.2172 | -
CD2abc1: cadmium transport out via ABC system | ATP [cytosol] + Cadmium [cytosol] + H2O [cytosol] → ADP [cytosol] + Cadmium [extracellular space] + H+ [cytosol] + phosphate [cytosol] | several | 3.6.3.3, 3.6.3.46 | g.23116.CDS.2021 or g.23116.CDS.1206 | -
CITCAt: citrate-ca2[c]:H+ symporter | calcium(2+) [extracellular space] + Citrate [extracellular space] + H+ [extracellular space] ⇌ calcium(2+) [cytosol] + Citrate [cytosol] + H+ [cytosol] | several | - | - | -
CITt11: Citrate transport in via Mn complex | Citrate [extracellular space] + H+ [extracellular space] + Mn2+ [extracellular space] ⇌ Citrate [cytosol] + H+ [cytosol] + Mn2+ [cytosol] | several | - | - | -
CITt15: Citrate transport in via Zn complex | Citrate [extracellular space] + H+ [extracellular space] + Zinc [extracellular space] ⇌ Citrate [cytosol] + H+ [cytosol] + Zinc [cytosol] | several | - | - | -
CO2t: CO2 Transporter via Diffusion | CO2 [extracellular space] ⇌ CO2 [cytosol] | several | - | - | -
COBALTt5: cobalt transport in/out via permease (no H+) | Co2+ [cytosol] ⇌ Co2+ [extracellular space] | several | - | - | -
CRO4t3: chromate transport out via proton antiport | chromate [cytosol] + H+ [extracellular space] ⇌ chromate [extracellular space] + H+ [cytosol] | several | - | g.23116.CDS.410 or g.23116.CDS.318 | -
CSNt2: cytosine transport in via proton symport | cytosine [extracellular space] + H+ [extracellular space] → cytosine [cytosol] + H+ [cytosol] | several | - | - | -
CYSt2r: L-cysteine reversible transport via proton symport | L-cysteine [extracellular space] + H+ [extracellular space] ⇌ L-cysteine [cytosol] + H+ [cytosol] | several | - | - | -
CYTDt2r: Cytidine Transport in via Proton Symport, Reversible | Cytidine [extracellular space] + H+ [extracellular space] ⇌ Cytidine [cytosol] + H+ [cytosol] | several | - | g.23116.CDS.1555 | -
DADNt2r: deoxyadenosine transport in via proton symport reversible | 2-deoxyadenosine [extracellular space] + H+ [extracellular space] ⇌ 2-deoxyadenosine [cytosol] + H+ [cytosol] | several | - | g.23116.CDS.1555 and unknown gene | -
DCYTt2r: deoxycytidine transport in via proton symport reversible | Deoxycytidine [extracellular space] + H+ [extracellular space] ⇌ Deoxycytidine [cytosol] + H+ [cytosol] | several | - | g.23116.CDS.1555 | -
DDCAt: Fatty acid (dodecanoate) transport via facilitated irreversible diffusion | laurate [extracellular space] ⇌ laurate [cytosol] | several | - | - | -
DGSNt2: deoxyguanosine transport in via proton symport | Deoxyguanosine [extracellular space] + H+ [extracellular space] → Deoxyguanosine [cytosol] + H+ [cytosol] | several | - | g.23116.CDS.1555 | -
DINSt2: deoxyinosine transport in via proton symport | Deoxyinosine [extracellular space] + H+ [extracellular space] → Deoxyinosine [cytosol] + H+ [cytosol] | several | - | g.23116.CDS.1555 | -
DURIt2: deoxyuridine transport in via proton symport | Deoxyuridine [extracellular space] + H+ [extracellular space] → Deoxyuridine [cytosol] + H+ [cytosol] | several | - | g.23116.CDS.1555 | -
FE2abc: iron (II) transport via ABC system | ATP [cytosol] + Fe2+ [extracellular space] + H2O [cytosol] → ADP [cytosol] + Fe2+ [cytosol] + H+ [cytosol] + phosphate [cytosol] | several | - | g.23116.CDS.1844 | -
FE3abc: iron (III) transport via ABC system | ATP [cytosol] + Fe3+ [extracellular space] + H2O [cytosol] → ADP [cytosol] + Fe3+ [cytosol] + H+ [cytosol] + phosphate [cytosol] | several | 3.6.3.30 | - | -
FORt2r: formate transport in via proton symport | Formate [extracellular space] + H+ [extracellular space] ⇌ Formate [cytosol] + H+ [cytosol] | several | - | - | -
GCALDt: Glycoaldehydye reversible transport | glycolaldehyde [extracellular space] ⇌ glycolaldehyde [cytosol] | several | - | - | -
GLCabc: D-glucose transport via ABC system | ATP [cytosol] + D-glucose [extracellular space] + H2O [cytosol] → ADP [cytosol] + D-glucose [cytosol] + H+ [cytosol] + phosphate [cytosol] | several | 3.6.3.17 | - | -
GLUt2r: L-glutamate transport via proton symport, reversible | L-glutamate(1-) [extracellular space] + H+ [extracellular space] ⇌ L-glutamate(1-) [cytosol] + H+ [cytosol] | several | - | g.23116.CDS.874 | -
GLYCt: Glycerol Transport via Channel | Glycerol [cytosol] ⇌ Glycerol [extracellular space] | several | - | - | -
GLYt2r: Glycine Reversible Transport via Proton Symport | Glycine [extracellular space] + H+ [extracellular space] ⇌ Glycine [cytosol] + H+ [cytosol] | several | - | - | -
GSNt2r: Guanosine Transport in via Proton Symport Reversible | Guanosine [extracellular space] + H+ [extracellular space] ⇌ Guanosine [cytosol] + H+ [cytosol] | several | - | g.23116.CDS.1555 | -
GTHOXti3: oxidized glutathione irreversible uniport | Oxidized glutathione [extracellular space] → Oxidized glutathione [cytosol] | several | - | - | -
GUAt: Transport of Guanine | Guanine [extracellular space] ⇌ Guanine [cytosol] | several | - | - | -
GUAt2: guanine transport in via proton symport | Guanine [extracellular space] + H+ [extracellular space] → Guanine [cytosol] + H+ [cytosol] | several | - | - | -
H2Ot: H2O Transport via Diffusion | H2O [extracellular space] ⇌ H2O [cytosol] | several | - | - | -
HEMEti: Heme transport via ABC system | ATP [cytosol] + H2O [cytosol] + Protoheme [extracellular space] → ADP [cytosol] + H+ [cytosol] + Protoheme [cytosol] + phosphate [cytosol] | several | 3.6.3.41 | - | -
HG2abc: Mercury (Hg+2) ABC transporter | ATP [cytosol] + H2O [cytosol] + Hg2+ [cytosol] → ADP [cytosol] + H+ [cytosol] + Hg2+ [extracellular space] + phosphate [cytosol] | several | - | g.23116.CDS.2021 or g.23116.CDS.1206 | -
HISt2r: L-histidine reversible transport via proton symport | H+ [extracellular space] + L-histidine [extracellular space] ⇌ H+ [cytosol] + L-histidine [cytosol] | several | - | - | -
HYXNti: Hypoxanthine transport irreversible | Hypoxanthine [extracellular space] → Hypoxanthine [cytosol] | several | - | g.23116.CDS.1827 | -
ILEt2r: L-isoleucine reversible transport via proton symport | H+ [extracellular space] + L-isoleucine [extracellular space] ⇌ H+ [cytosol] + L-isoleucine [cytosol] | several | - | - | -
INSt2: Inosine Transport in via Proton Symport, Reversible | H+ [extracellular space] + Inosine [extracellular space] ⇌ H+ [cytosol] + Inosine [cytosol] | several | - | g.23116.CDS.1555 | -
ISOCAPRt2r: Isocaproate transport via proton symport | H+ [extracellular space] + Isocaproate [extracellular space] ⇌ H+ [cytosol] + Isocaproate [cytosol] | several | - | - | -
ISOVALt2r: Isovalerate transport via proton symport | H+ [extracellular space] + Isovalerate, 3-Methylbutanoate [extracellular space] ⇌ H+ [cytosol] + Isovalerate, 3-Methylbutanoate [cytosol] | several | - | - | -
LCTSabc: lactose transport via ABC system (import) | ATP [cytosol] + H2O [cytosol] + Lactose [extracellular space] → ADP [cytosol] + H+ [cytosol] + Lactose [cytosol] + phosphate [cytosol] | several | - | - | -
LEUt2r: L-leucine reversible transport via proton symport | H+ [extracellular space] + L-leucine [extracellular space] ⇌ H+ [cytosol] + L-leucine [cytosol] | several | - | - | -
LYSt3r: L-lysine transport out via proton antiport reversible | H+ [extracellular space] + L-lysinium(1+) [cytosol] ⇌ H+ [cytosol] + L-lysinium(1+) [extracellular space] | several | - | g.23116.CDS.2428 | -
MALTabc: maltose transport via ABC system | ATP [cytosol] + H2O [cytosol] + Maltose [extracellular space] → ADP [cytosol] + H+ [cytosol] + Maltose [cytosol] + phosphate [cytosol] | several | 3.6.3.19 | - | -
MANTRabc: mannotriose transport via ABC transporter | ATP [cytosol] + H2O [cytosol] + mannotriose (beta-1,4) [extracellular space] → ADP [cytosol] + H+ [cytosol] + mannotriose (beta-1,4) [cytosol] + phosphate [cytosol] | several | - | - | -
MANabc: mannose transport via ABC transporter | ATP [cytosol] + H2O [cytosol] + D-Mannose [extracellular space] → ADP [cytosol] + H+ [cytosol] + D-Mannose [cytosol] + phosphate [cytosol] | several | - | - | -
METt2r: L-methionine reversible transport via proton symport | H+ [extracellular space] + L-methionine [extracellular space] ⇌ H+ [cytosol] + L-methionine [cytosol] | several | - | - | -
MG2abc: magnesium transport via ABC system | ATP [cytosol] + H2O [cytosol] + magnesium [extracellular space] → ADP [cytosol] + H+ [cytosol] + magnesium [cytosol] + phosphate [cytosol] | several | 3.6.3.2 | - | -
MK8t: Menaquinone Secretion/ Uptake (Menaquinone 8) | Menaquinone 8 [cytosol] ⇌ Menaquinone 8 [extracellular space] | several | - | - | -
NACt2r: Nicotinic acid transport by proton symport reversible | H+ [cytosol] + Nicotinate [cytosol] ⇌ H+ [extracellular space] + Nicotinate [extracellular space] | several | - | - | -
NAt3_1: Sodium Proton Antiporter (H:Na Is 1:1) | H+ [extracellular space] + Sodium [cytosol] ⇌ H+ [cytosol] + Sodium [extracellular space] | several | - | (unknown gene and (g.23116.CDS.1818 or g.23116.CDS.171)) or (g.23116.CDS.1818 or g.23116.CDS.171) | -
NCAMt2r: Nicotinamide transport by proton symport reversible | H+ [cytosol] + Nicotinamide [cytosol] ⇌ H+ [extracellular space] + Nicotinamide [extracellular space] | several | - | - | -
NH4tb: Transport of Ammonium ion | Ammonium [extracellular space] ⇌ Ammonium [cytosol] | several | - | - | -
O2t: O2 Transport (Diffusion) | O2 [extracellular space] ⇌ O2 [cytosol] | several | - | - | -
OCDCAt2: Octadecanoate transport via proton symport | H+ [extracellular space] + octadecanoate (n-C18:0) [extracellular space] → H+ [cytosol] + octadecanoate (n-C18:0) [cytosol] | several | - | - | -
OCDCAtr: Fatty Acid Transport via Diffusion | octadecanoate (n-C18:0) [extracellular space] ⇌ octadecanoate (n-C18:0) [cytosol] | several | - | - | -
PBt: Lead (Pb+2) ABC transporter | ATP [cytosol] + H2O [cytosol] + Lead [cytosol] → ADP [cytosol] + H+ [cytosol] + Lead [extracellular space] + phosphate [cytosol] | several | - | g.23116.CDS.2021 or g.23116.CDS.1206 | -
PHEt2r: L-phenylalanine reversible transport via proton symport | H+ [extracellular space] + L-phenylalanine [extracellular space] ⇌ H+ [cytosol] + L-phenylalanine [cytosol] | several | - | - | -
PIt6b: Transport of Orthophosphate | H+ [extracellular space] + phosphate [extracellular space] ⇌ H+ [cytosol] + phosphate [cytosol] | several | - | g.23116.CDS.1433 | -
PIt7ir | 3 Sodium [extracellular space] + phosphate [extracellular space] → 3 Sodium [cytosol] + phosphate [cytosol] | several | - | g.23116.CDS.1525 | -
PNTOabc: Pantothenate transport via ECF transporter | ATP [cytosol] + H2O [cytosol] + (R)-Pantothenate [extracellular space] → ADP [cytosol] + H+ [cytosol] + phosphate [cytosol] + (R)-Pantothenate [cytosol] | several | - | - | -
PPAt2r: Propionate transport via proton symport reversible | H+ [cytosol] + propionate [cytosol] ⇌ H+ [extracellular space] + propionate [extracellular space] | several | - | - | -
PPIt2e: Diphosphate export via proton symport | H+ [cytosol] + Diphosphate [cytosol] → H+ [extracellular space] + Diphosphate [extracellular space] | several | - | g.23116.CDS.1433 | -
PROt2r: L-Proline Reversible Transport via Proton Symport | H+ [extracellular space] + L-proline [extracellular space] ⇌ H+ [cytosol] + L-proline [cytosol] | several | - | - | -
RAFFabc: raffinose transport via ABC system (import) | ATP [cytosol] + H2O [cytosol] + Raffinose [extracellular space] → ADP [cytosol] + H+ [cytosol] + phosphate [cytosol] + Raffinose [cytosol] | several | - | - | -
RIBFLVt2r: riboflavin transport in via proton symport reversible | H+ [extracellular space] + Riboflavin [extracellular space] ⇌ H+ [cytosol] + Riboflavin [cytosol] | several | - | - | -
SHEMEabc: Siroheme transport via ABC system | ATP [cytosol] + H2O [cytosol] + Siroheme [extracellular space] → ADP [cytosol] + H+ [cytosol] + phosphate [cytosol] + Siroheme [cytosol] | several | - | - | -
SO4t2: sulfate transport in via proton symport | H+ [extracellular space] + sulfate [extracellular space] ⇌ H+ [cytosol] + sulfate [cytosol] | several | - | g.23116.CDS.663 | -
SPMDabc: spermidine transport via ABC system | ATP [cytosol] + H2O [cytosol] + Spermidine [extracellular space] → ADP [cytosol] + H+ [cytosol] + phosphate [cytosol] + Spermidine [cytosol] | several | 3.6.3.31 | - | -
STYSabc: stachyose transport via ABC system (import) | ATP [cytosol] + H2O [cytosol] + Stachyose [extracellular space] → ADP [cytosol] + H+ [cytosol] + phosphate [cytosol] + Stachyose [cytosol] | several | - | - | -
SUCCt2r: succinate transport via proton symport | H+ [extracellular space] + Succinate [extracellular space] ⇌ H+ [cytosol] + Succinate [cytosol] | several | - | - | -
SUCRt2: sucrose transport in via proton symport | H+ [extracellular space] + Sucrose [extracellular space] → H+ [cytosol] + Sucrose [cytosol] | several | - | - | -
THMDt2r: Thymidine Transport in via Proton Symport Reversible | H+ [extracellular space] + Thymidine [extracellular space] ⇌ H+ [cytosol] + Thymidine [cytosol] | several | - | g.23116.CDS.1555 | -
THMt3: Thiamine Transport in via Proton Antiport | H+ [cytosol] + Thiamin [extracellular space] ⇌ H+ [extracellular space] + Thiamin [cytosol] | several | - | - | -
THRt2r: L-threonine reversible transport via proton symport | H+ [extracellular space] + L-threonine [extracellular space] ⇌ H+ [cytosol] + L-threonine [cytosol] | several | - | - | -
TRPt2r: L-tryptophan reversible transport via proton symport | H+ [extracellular space] + L-tryptophan [extracellular space] ⇌ H+ [cytosol] + L-tryptophan [cytosol] | several | - | - | -
TTDCAt2: Tetradecanoate transport via proton symport | H+ [extracellular space] + tetradecanoate (n-C14:0) [extracellular space] → H+ [cytosol] + tetradecanoate (n-C14:0) [cytosol] | several | - | - | -
TTDCAtr: Tetradecanoate (Transport) | tetradecanoate (n-C14:0) [extracellular space] ⇌ tetradecanoate (n-C14:0) [cytosol] | several | - | - | -
TYRt2r: L-tyrosine reversible transport via proton symport | H+ [extracellular space] + L-tyrosine [extracellular space] ⇌ H+ [cytosol] + L-tyrosine [cytosol] | several | - | - | -
URAt2: uracil transport in via proton symport | H+ [extracellular space] + uracil [extracellular space] → H+ [cytosol] + uracil [cytosol] | several | - | - | -
URIt2r: Uridine Transport in via Proton Symport Reversible | H+ [extracellular space] + Uridine [extracellular space] ⇌ H+ [cytosol] + Uridine [cytosol] | several | - | g.23116.CDS.1555 | -
VALt2r: L-valine reversible transport via proton symport | H+ [extracellular space] + L-valine [extracellular space] ⇌ H+ [cytosol] + L-valine [cytosol] | several | - | - | -
XANt2: xanthine transport in via proton symport | H+ [extracellular space] + Xanthine [extracellular space] → H+ [cytosol] + Xanthine [cytosol] | several | - | g.23116.CDS.2419 | -
r1144: Major Facilitator (Mfs) Tcdb:2.A.18.6.3 | L-glutamate(1-) [extracellular space] + Sodium [extracellular space] → L-glutamate(1-) [cytosol] + Sodium [cytosol] | several | - | g.23116.CDS.874 | -
r2137: Major Facilitator(MFS) TCDB:2.A.1.14.6 | Chloride [extracellular space] ⇌ Chloride [cytosol] | several | - | g.23116.CDS.1378 | -
Cuabc: Copper transport via ABC system | ATP [cytosol] + Cu2+ [extracellular space] + H2O [cytosol] → ADP [cytosol] + Cu2+ [cytosol] + H+ [cytosol] + phosphate [cytosol] | several | 3.6.3.4 | g.23116.CDS.2021 or g.23116.CDS.1206 | -
Cut1: Copper export via ATPase | ATP [cytosol] + Cu2+ [cytosol] + H2O [cytosol] → ADP [cytosol] + Cu2+ [extracellular space] + H+ [cytosol] + phosphate [cytosol] | several | 3.6.3, 3.6.3.4 | g.23116.CDS.2021 or g.23116.CDS.1206 | -
Kt1r: potassium transport via uniport reversible (facilitated diffusion) | potassium [extracellular space] ⇌ potassium [cytosol] | several | - | g.23116.CDS.1336 | -
Kt3: potassium proton antiporter irreversible | H+ [extracellular space] + potassium [cytosol] → H+ [cytosol] + potassium [extracellular space] | several | - | (g.23116.CDS.140 or g.23116.CDS.1537) or g.23116.CDS.259 | -